One subsystem of Path2Models BMID000000142798, a genome-scale metabolic model of Enterobacter cloacae subsp. cloacae ENHKU01: 1 reaction and 1 gene.
The model assigns no subsystems; reactions are grouped by the KEGG pathway of their KEGG reaction, so a group may be only a fragment of its pathway. Arrows are two-way because the pipeline did not curate directions.

1. Penicillin hydrolase, EC 3.5.2.6
   H2O + penicillin <=> penicilloic acid  (intracellular)
   Genes: ECENHK_01980

Subsystem: Penicillin and cephalosporin biosynthesis